Protein processing in endoplasmic reticulum - Burkholderia pseudomallei MSHR346
KEGG pathway bpr04141
Organism: Burkholderia pseudomallei MSHR346 (Prokaryotes > Bacteria > Betaproteobacteria > Burkholderia)
The steps and any description are KEGG's general ones. This genome's genes are matched to them by orthology.
Class: Genetic Information Processing > Folding, sorting and degradation

[Genes]
- GBP346_A1186: chaperone protein HtpG [K04079]
- GBP346_A1472: heat shock protein, Hsp20 family [K13993]
- GBP346_A3566: heat shock protein, Hsp20 family [K13993]
- GBP346_B2577: stress response protein [K13993]
